# Biosynthesis of cofactors - Sorangium cellulosum So0157-2 (part 1 of 2)
KEGG pathway scu01240
Organism: Sorangium cellulosum So0157-2 (Prokaryotes > Bacteria > Myxococcota > Sorangium)
The steps and any description are KEGG's general ones. This genome's genes are matched to them by orthology.
Class: Pathway map

## Cobalamin biosynthesis, cobyrinate a,c-diamide => cobalamin (module M00122, complete in this genome)
(1) Cob(II)yrinate a,c diamide => Adenosyl cobyrinate a,c diamide. 2 ATP + 2 Cob(II)yrinate a,c diamide + [Reduced NADPH---hemoprotein reductase] <=> 2 Triphosphate + 2 Adenosyl cobyrinate a,c diamide + [Oxidized NADPH---hemoprotein reductase] (R12184, EC 2.5.1.17). Catalysed by cob(I)alamin adenosyltransferase: SCE1572_23120; cob(I)alamin adenosyltransferase: SCE1572_01950.
(2) Adenosyl cobyrinate a,c diamide => Adenosyl cobyrinate hexaamide. Adenosyl cobyrinate a,c diamide + 4 L-Glutamine + 4 ATP + 4 H2O <=> Adenosyl cobyrinate hexaamide + 4 L-Glutamate + 4 Orthophosphate + 4 ADP (R05225, EC 6.3.5.10). Catalysed by adenosylcobyric acid synthase: SCE1572_01930.
(3) Adenosyl cobyrinate hexaamide => Adenosyl cobinamide. ATP + Adenosyl cobyrinate hexaamide + (R)-1-Aminopropan-2-ol <=> ADP + Orthophosphate + Adenosyl cobinamide (R07302, EC 6.3.1.10). Catalysed by adenosylcobinamide-phosphate synthase: SCE1572_01935.
(4) Adenosyl cobinamide => Adenosyl cobinamide phosphate. Adenosyl cobinamide + ATP <=> Adenosyl cobinamide phosphate + ADP (R05221, EC 2.7.1.156). Catalysed by adenosylcobinamide kinase / adenosylcobinamide-phosphate guanylyltransferase: SCE1572_01940. Alternatively: Adenosyl cobinamide + GTP <=> Adenosyl cobinamide phosphate + GDP (R06558, EC 2.7.1.156). Catalysed by adenosylcobinamide kinase / adenosylcobinamide-phosphate guanylyltransferase: SCE1572_01940.
  Alternative to steps 3-4: Adenosyl cobyrinate hexaamide => Adenosyl cobinamide phosphate. Adenosyl cobyrinate hexaamide + D-1-Aminopropan-2-ol O-phosphate + ATP <=> Adenosyl cobinamide phosphate + ADP + Orthophosphate (R06529, EC 6.3.1.10). Catalysed by adenosylcobinamide-phosphate synthase: SCE1572_01935.
(5) Adenosyl cobinamide phosphate => Adenosine-GDP-cobinamide. Adenosyl cobinamide phosphate + GTP <=> Adenosine-GDP-cobinamide + Diphosphate (R05222, EC 2.7.7.62). Catalysed by adenosylcobinamide kinase / adenosylcobinamide-phosphate guanylyltransferase: SCE1572_01940.
(6) New starting compound: Dimethylbenzimidazole => N1-(5-Phospho-alpha-D-ribosyl)-5,6-dimethylbenzimidazole. Nicotinate D-ribonucleotide + Dimethylbenzimidazole <=> Nicotinate + N1-(5-Phospho-alpha-D-ribosyl)-5,6-dimethylbenzimidazole + H+ (R04148, EC 2.4.2.21). Catalysed by nicotinate-nucleotide--dimethylbenzimidazole phosphoribosyltransferase: SCE1572_40655.
(7) N1-(5-Phospho-alpha-D-ribosyl)-5,6-dimethylbenzimidazole => alpha-Ribazole. N1-(5-Phospho-alpha-D-ribosyl)-5,6-dimethylbenzimidazole + H2O <=> alpha-Ribazole + Orthophosphate (R04594, EC 3.1.3.73). Catalysed by alpha-ribazole phosphatase: SCE1572_40665.
(8) Adenosine-GDP-cobinamide + alpha-Ribazole => Cobamide coenzyme. Cobamide coenzyme + GMP <=> Adenosine-GDP-cobinamide + alpha-Ribazole (R05223, EC 2.7.8.26). Catalysed by adenosylcobinamide-GDP ribazoletransferase: SCE1572_40660.

## Riboflavin biosynthesis, plants and bacteria, GTP => riboflavin/FMN/FAD (module M00125, complete in this genome)
(1) GTP => 2,5-Diamino-6-(5-phospho-D-ribosylamino)pyrimidin-4(3H)-one. GTP + 4 H2O <=> Formate + 2,5-Diamino-6-(5-phospho-D-ribosylamino)pyrimidin-4(3H)-one + 2 Orthophosphate (R00425, EC 3.5.4.25). Catalysed by GTP cyclohydrolase II: SCE1572_28920, SCE1572_32445; 3,4-dihydroxy 2-butanone 4-phosphate synthase / GTP cyclohydrolase II: SCE1572_13270, SCE1572_42350.
(2) 2,5-Diamino-6-(5-phospho-D-ribosylamino)pyrimidin-4(3H)-one => 5-Amino-6-(5'-phosphoribosylamino)uracil. 2,5-Diamino-6-(5-phospho-D-ribosylamino)pyrimidin-4(3H)-one + H2O <=> 5-Amino-6-(5'-phosphoribosylamino)uracil + Ammonia (R03459, EC 3.5.4.26). Catalysed by diaminohydroxyphosphoribosylaminopyrimidine deaminase / 5-amino-6-(5-phosphoribosylamino)uracil reductase: SCE1572_22905.
(3) 5-Amino-6-(5'-phosphoribosylamino)uracil => 5-Amino-6-(5'-phospho-D-ribitylamino)uracil. 5-Amino-6-(5'-phospho-D-ribitylamino)uracil + NADP+ <=> 5-Amino-6-(5'-phosphoribosylamino)uracil + NADPH + H+ (R03458, EC 1.1.1.193). Catalysed by diaminohydroxyphosphoribosylaminopyrimidine deaminase / 5-amino-6-(5-phosphoribosylamino)uracil reductase: SCE1572_22905.
(4) 5-Amino-6-(5'-phospho-D-ribitylamino)uracil => 5-Amino-6-(1-D-ribitylamino)uracil. 5-Amino-6-(5'-phospho-D-ribitylamino)uracil + H2O <=> 5-Amino-6-(1-D-ribitylamino)uracil + Orthophosphate (R07280, EC 3.1.3.104). Catalysed by FMN hydrolase / 5-amino-6-(5-phospho-D-ribitylamino)uracil phosphatase: SCE1572_17545; FMN hydrolase / 5-amino-6-(5-phospho-D-ribitylamino)uracil phosphatase: SCE1572_49895.
(5) New starting compound: D-Ribulose 5-phosphate => L-3,4-Dihydroxybutan-2-one 4-phosphate. D-Ribulose 5-phosphate <=> L-3,4-Dihydroxybutan-2-one 4-phosphate + Formate (R07281, EC 4.1.99.12). Catalysed by 3,4-dihydroxy 2-butanone 4-phosphate synthase / GTP cyclohydrolase II: SCE1572_13270, SCE1572_42350.
(6) 5-Amino-6-(1-D-ribitylamino)uracil + L-3,4-Dihydroxybutan-2-one 4-phosphate => 6,7-Dimethyl-8-(D-ribityl)lumazine. 5-Amino-6-(1-D-ribitylamino)uracil + L-3,4-Dihydroxybutan-2-one 4-phosphate <=> 6,7-Dimethyl-8-(D-ribityl)lumazine + 2 H2O + Orthophosphate (R04457, EC 2.5.1.78). Catalysed by 6,7-dimethyl-8-ribityllumazine synthase: ribH (SCE1572_42355).
(7) 6,7-Dimethyl-8-(D-ribityl)lumazine => Riboflavin. 2 6,7-Dimethyl-8-(D-ribityl)lumazine <=> Riboflavin + 5-Amino-6-(1-D-ribitylamino)uracil (R00066, EC 2.5.1.9). Catalysed by riboflavin synthase: SCE1572_42345.
(8) Riboflavin => FMN. ATP + Riboflavin <=> ADP + FMN (R00549, EC 2.7.1.26). Catalysed by riboflavin kinase / FMN adenylyltransferase: SCE1572_40750.
(9) FMN => FAD. ATP + FMN <=> Diphosphate + FAD (R00161, EC 2.7.7.2). Catalysed by riboflavin kinase / FMN adenylyltransferase: SCE1572_40750.

## NAD biosynthesis, aspartate => quinolinate => NAD (module M00115, complete in this genome)
(1) L-Aspartate => Iminoaspartate. L-Aspartate + Oxygen <=> Iminoaspartate + Hydrogen peroxide (R00481, EC 1.4.3.16). Catalysed by L-aspartate oxidase: SCE1572_04345.
(2) Iminoaspartate => Quinolinate. Quinolinate + 2 H2O + Orthophosphate <=> Iminoaspartate + Glycerone phosphate (R04292, EC 2.5.1.72). Catalysed by quinolinate synthase: SCE1572_43140.
(3) Quinolinate => Nicotinate D-ribonucleotide. Nicotinate D-ribonucleotide + Diphosphate + CO2 <=> Quinolinate + 5-Phospho-alpha-D-ribose 1-diphosphate (R03348, EC 2.4.2.19). Catalysed by nicotinate-nucleotide pyrophosphorylase (carboxylating): SCE1572_15415.
(4) Nicotinate D-ribonucleotide => Deamino-NAD+. ATP + Nicotinate D-ribonucleotide <=> Diphosphate + Deamino-NAD+ (R03005, EC 2.7.7.18). Catalysed by nicotinate-nucleotide adenylyltransferase: SCE1572_14785.
(5) Deamino-NAD+ => NAD+. ATP + Deamino-NAD+ + Ammonia <=> AMP + Diphosphate + NAD+ (R00189, EC 6.3.1.5). Catalysed by NAD+ synthase: nadE (SCE1572_22965). Alternatively: ATP + Deamino-NAD+ + L-Glutamine + H2O <=> AMP + Diphosphate + NAD+ + L-Glutamate (R00257, EC 6.3.5.1). Catalysed by NAD+ synthase (glutamine-hydrolysing): SCE1572_51190.

## Pyrimidine ribonucleotide biosynthesis, UMP => UDP/UTP,CDP/CTP (module M00052, complete in this genome)
(1) UMP <=> UDP. ATP + UMP <=> ADP + UDP (R00158, EC 2.7.4.22). Catalysed by uridylate kinase: pyrH (SCE1572_42300).
(2) UDP <=> UTP. ATP + UDP <=> ADP + UTP (R00156, EC 2.7.4.6). Catalysed by nucleoside-diphosphate kinase: SCE1572_17950.
(3) UTP => CTP. ATP + UTP + Ammonia <=> ADP + Orthophosphate + CTP (R00571, EC 6.3.4.2). Catalysed by CTP synthase: pyrG (SCE1572_42195). Alternatively: ATP + UTP + L-Glutamine + H2O <=> ADP + Orthophosphate + CTP + L-Glutamate (R00573, EC 6.3.4.2). Catalysed by CTP synthase: pyrG.
(4) CTP <=> CDP. ATP + CDP <=> ADP + CTP (R00570, EC 2.7.4.6). Catalysed by nucleoside-diphosphate kinase: SCE1572_17950.

## Pantothenate biosynthesis, valine/L-aspartate => pantothenate (module M00119, complete in this genome)
(1) L-Valine <=> 3-Methyl-2-oxobutanoic acid. L-Valine + 2-Oxoglutarate <=> 3-Methyl-2-oxobutanoic acid + L-Glutamate (R01214, EC 2.6.1.42). Catalysed by branched-chain amino acid aminotransferase: SCE1572_01645, SCE1572_02170, SCE1572_35750.
(2) 3-Methyl-2-oxobutanoic acid => 2-Dehydropantoate. 5,10-Methylenetetrahydrofolate + 3-Methyl-2-oxobutanoic acid + H2O <=> Tetrahydrofolate + 2-Dehydropantoate (R01226, EC 2.1.2.11). Catalysed by 3-methyl-2-oxobutanoate hydroxymethyltransferase: SCE1572_03095.
(3) 2-Dehydropantoate => (R)-Pantoate. (R)-Pantoate + NADP+ <=> 2-Dehydropantoate + NADPH + H+ (R02472, EC 1.1.1.169). Catalysed by 2-dehydropantoate 2-reductase: SCE1572_01420, SCE1572_46275, SCE1572_49300, SCE1572_51555.
(4) New starting compound: L-Aspartate => beta-Alanine. L-Aspartate <=> beta-Alanine + CO2 (R00489, EC 4.1.1.11). Catalysed by aspartate 1-decarboxylase: SCE1572_06995.
(5) (R)-Pantoate + beta-Alanine => Pantothenate. ATP + (R)-Pantoate + beta-Alanine <=> AMP + Diphosphate + Pantothenate (R02473, EC 6.3.2.1). Catalysed by pantoate--beta-alanine ligase: SCE1572_05890.

## Coenzyme A biosynthesis, pantothenate => CoA (module M00120, complete in this genome)
(1) Pantothenate => D-4'-Phosphopantothenate. ATP + Pantothenate <=> ADP + D-4'-Phosphopantothenate (R03018, EC 2.7.1.33). Catalysed by type III pantothenate kinase: SCE1572_02410.
(2) D-4'-Phosphopantothenate => (R)-4'-Phosphopantothenoyl-L-cysteine. CTP + D-4'-Phosphopantothenate + L-Cysteine <=> CMP + Diphosphate + (R)-4'-Phosphopantothenoyl-L-cysteine (R04231, EC 6.3.2.5). Catalysed by phosphopantothenoylcysteine decarboxylase / phosphopantothenate---cysteine ligase: SCE1572_42935.
(3) (R)-4'-Phosphopantothenoyl-L-cysteine => Pantetheine 4'-phosphate. (R)-4'-Phosphopantothenoyl-L-cysteine <=> Pantetheine 4'-phosphate + CO2 (R03269, EC 4.1.1.36). Catalysed by phosphopantothenoylcysteine decarboxylase / phosphopantothenate---cysteine ligase: SCE1572_42935.
(4) Pantetheine 4'-phosphate => Dephospho-CoA. ATP + Pantetheine 4'-phosphate <=> Diphosphate + Dephospho-CoA (R03035, EC 2.7.7.3). Catalysed by pantetheine-phosphate adenylyltransferase: SCE1572_10735.
(5) Dephospho-CoA => CoA. ATP + Dephospho-CoA <=> ADP + CoA (R00130, EC 2.7.1.24). Catalysed by dephospho-CoA kinase: SCE1572_22330.

## Biotin biosynthesis, pimeloyl-ACP/CoA => biotin (module M00123, complete in this genome)
(1) Pimeloyl-[acyl-carrier protein] => 8-Amino-7-oxononanoate. Pimeloyl-[acyl-carrier protein] + L-Alanine <=> 8-Amino-7-oxononanoate + Acyl-carrier protein + CO2 (R10124, EC 2.3.1.47). Catalysed by 8-amino-7-oxononanoate synthase: SCE1572_17580, SCE1572_47465.
(2) New starting compound: Pimeloyl-CoA => 8-Amino-7-oxononanoate. Pimeloyl-CoA + L-Alanine <=> 8-Amino-7-oxononanoate + CoA + CO2 (R03210, EC 2.3.1.47). Catalysed by 8-amino-7-oxononanoate synthase: SCE1572_17580, SCE1572_47465.
(3) 8-Amino-7-oxononanoate => 7,8-Diaminononanoate. S-Adenosyl-L-methionine + 8-Amino-7-oxononanoate <=> S-Adenosyl-4-methylthio-2-oxobutanoate + 7,8-Diaminononanoate (R03231, EC 2.6.1.62). Catalysed by adenosylmethionine---8-amino-7-oxononanoate aminotransferase: SCE1572_04740.
(4) 7,8-Diaminononanoate => Dethiobiotin. ATP + 7,8-Diaminononanoate + CO2 <=> ADP + Orthophosphate + Dethiobiotin (R03182, EC 6.3.3.3). Catalysed by dethiobiotin synthetase: SCE1572_47470.
(5) Dethiobiotin => Biotin. Dethiobiotin + Sulfur donor + 2 S-Adenosyl-L-methionine + 2 e- + 2 H+ <=> Biotin + 2 L-Methionine + 2 5'-Deoxyadenosine (R01078, EC 2.8.1.6). Catalysed by biotin synthase: SCE1572_25735.

## Molybdenum cofactor biosynthesis, GTP => molybdenum cofactor (module M00880, complete in this genome)
(1) GTP => (8S)-3',8-Cyclo-7,8-dihydroguanosine 5'-triphosphate. GTP + S-Adenosyl-L-methionine + Reduced acceptor <=> (8S)-3',8-Cyclo-7,8-dihydroguanosine 5'-triphosphate + 5'-Deoxyadenosine + L-Methionine + Acceptor (R09394, EC 4.1.99.22). Catalysed by GTP 3',8-cyclase: SCE1572_02215, SCE1572_17895.
(2) (8S)-3',8-Cyclo-7,8-dihydroguanosine 5'-triphosphate => Precursor Z. (8S)-3',8-Cyclo-7,8-dihydroguanosine 5'-triphosphate + H2O <=> Precursor Z + Diphosphate (R11372, EC 4.6.1.17). Catalysed by cyclic pyranopterin monophosphate synthase: moaC (SCE1572_17900).
(3) Precursor Z => Molybdopterin. Precursor Z + 2 Thiocarboxy-[sulfur-carrier protein] <=> Molybdopterin + 2 Sulfur-carrier protein (R09395, EC 2.8.1.12). Catalysed by molybdopterin synthase catalytic subunit: SCE1572_17905.
(4) Molybdopterin => Adenylated molybdopterin. ATP + Molybdopterin <=> Diphosphate + Adenylated molybdopterin (R09726, EC 2.7.7.75). Catalysed by molybdopterin adenylyltransferase: SCE1572_14520.
(5) Adenylated molybdopterin => Molybdoenzyme molybdenum cofactor. Adenylated molybdopterin + Molybdate <=> Molybdoenzyme molybdenum cofactor + AMP + H2O (R09735, EC 2.10.1.1). Catalysed by molybdopterin molybdotransferase: SCE1572_14515, SCE1572_52485.

## Adenine ribonucleotide biosynthesis, IMP => ADP,ATP (module M00049, complete in this genome)
(1) IMP => N6-(1,2-Dicarboxyethyl)-AMP. GTP + IMP + L-Aspartate <=> GDP + Orthophosphate + N6-(1,2-Dicarboxyethyl)-AMP (R01135, EC 6.3.4.4). Catalysed by adenylosuccinate synthase: SCE1572_50810.
(2) N6-(1,2-Dicarboxyethyl)-AMP => AMP. N6-(1,2-Dicarboxyethyl)-AMP <=> Fumarate + AMP (R01083, EC 4.3.2.2). Catalysed by adenylosuccinate lyase: SCE1572_48385.
(3) AMP => ADP. ATP + AMP <=> 2 ADP (R00127, EC 2.7.4.3). Catalysed by adenylate kinase: SCE1572_45620.
(4) ADP => ATP. ATP + NDP <=> ADP + Nucleoside triphosphate (R00331, EC 2.7.4.6). Catalysed by nucleoside-diphosphate kinase: SCE1572_17950.

## Lipoic acid biosynthesis, plants and bacteria, octanoyl-ACP => dihydrolipoyl-E2/H (module M00881, complete in this genome)
(1) Octanoyl-[acp] => [Lipoyl-carrier protein E2]-N6-octanoyl-L-lysine. Octanoyl-[acp] + Lipoyl-carrier protein E2 <=> [Lipoyl-carrier protein E2]-N6-octanoyl-L-lysine + Acyl-carrier protein (R12427, EC 2.3.1.181). Catalysed by lipoyl(octanoyl) transferase: SCE1572_15250.
(2) [Lipoyl-carrier protein E2]-N6-octanoyl-L-lysine => Enzyme N6-(dihydrolipoyl)lysine. [Lipoyl-carrier protein E2]-N6-octanoyl-L-lysine + [Fe-S] cluster scaffold protein carrying a [4Fe-4S]2+ cluster + 2 S-Adenosyl-L-methionine + 2 Reduced [2Fe-2S] ferredoxin + 8 H+ <=> Enzyme N6-(dihydrolipoyl)lysine + [Fe-S] cluster scaffold protein + 2 Hydrogen sulfide + 4 Fe2+ + 2 L-Methionine + 2 5'-Deoxyadenosine + 2 Oxidized [2Fe-2S] ferredoxin (R12423, EC 2.8.1.8). Catalysed by lipoyl synthase: SCE1572_10020.
(3) From the substrate of step 1: Octanoyl-[acp] => [Glycine cleavage system H]-N6-octanoyl-L-lysine. Octanoyl-[acp] + Glycine cleavage system H <=> [Glycine cleavage system H]-N6-octanoyl-L-lysine + Acyl-carrier protein (R12428, EC 2.3.1.181). Catalysed by lipoyl(octanoyl) transferase: SCE1572_15250.
(4) [Glycine cleavage system H]-N6-octanoyl-L-lysine => Dihydrolipoylprotein. [Glycine cleavage system H]-N6-octanoyl-L-lysine + [Fe-S] cluster scaffold protein carrying a [4Fe-4S]2+ cluster + 2 S-Adenosyl-L-methionine + 2 Reduced [2Fe-2S] ferredoxin + 8 H+ <=> Dihydrolipoylprotein + [Fe-S] cluster scaffold protein + 2 Hydrogen sulfide + 4 Fe2+ + 2 L-Methionine + 2 5'-Deoxyadenosine + 2 Oxidized [2Fe-2S] ferredoxin (R12424, EC 2.8.1.8). Catalysed by lipoyl synthase: SCE1572_10020.

## Glutathione biosynthesis, glutamate => glutathione (module M00118, complete in this genome)
(1) L-Glutamate => gamma-L-Glutamyl-L-cysteine. ATP + L-Glutamate + L-Cysteine <=> ADP + Orthophosphate + gamma-L-Glutamyl-L-cysteine (R00894, EC 6.3.2.2). Catalysed by glutamate---cysteine ligase: SCE1572_35165.
(2) gamma-L-Glutamyl-L-cysteine => Glutathione. ATP + gamma-L-Glutamyl-L-cysteine + Glycine <=> ADP + Orthophosphate + Glutathione (R00497, EC 6.3.2.3). Catalysed by glutathione synthase: SCE1572_43780.

## Cobalamin biosynthesis, anaerobic, uroporphyrinogen III => sirohydrochlorin => cobyrinate a,c-diamide (module M00924, partly present)
(1) Uroporphyrinogen III => Precorrin 2. 2 S-Adenosyl-L-methionine + Uroporphyrinogen III <=> 2 S-Adenosyl-L-homocysteine + Precorrin 2 (R03194, EC 2.1.1.107). Catalysed by uroporphyrinogen III methyltransferase / synthase: SCE1572_00065.
(2) Precorrin 2 => Sirohydrochlorin. Precorrin 2 + NAD+ <=> Sirohydrochlorin + NADH + H+ (R03947, EC 1.3.1.76). Catalysed by precorrin-2 dehydrogenase: SCE1572_02950.
(3) Sirohydrochlorin => Cobalt-sirohydrochlorin. Sirohydrochlorin + Cobalt ion <=> Cobalt-sirohydrochlorin + 2 H+ (R05807, EC 4.99.1.3). Catalysed by sirohydrochlorin cobaltochelatase: SCE1572_02120.
(4) Cobalt-sirohydrochlorin => Cobalt-factor III. Cobalt-sirohydrochlorin + S-Adenosyl-L-methionine <=> Cobalt-factor III + S-Adenosyl-L-homocysteine (R05808, EC 2.1.1.151). Catalysed by precorrin-2/cobalt-factor-2 C20-methyltransferase: SCE1572_02065.
(5) Cobalt-factor III => Cobalt-precorrin 4. S-Adenosyl-L-methionine + Cobalt-factor III + Reduced acceptor <=> S-Adenosyl-L-homocysteine + Cobalt-precorrin 4 + Acceptor (R11580, EC 2.1.1.272). Catalysed by precorrin-3B C17-methyltransferase / cobalt-factor III methyltransferase: SCE1572_02055.
(6) Cobalt-precorrin 4 => Cobalt-precorrin 5A. Cobalt-precorrin 4 + S-Adenosyl-L-methionine <=> Cobalt-precorrin 5A + S-Adenosyl-L-homocysteine (R05810, EC 2.1.1.271). Catalysed by precorrin-4/cobalt-precorrin-4 C11-methyltransferase: SCE1572_01955.
(7) Cobalt-precorrin 5A => Cobalt-precorrin 5B. Cobalt-precorrin 5A + H2O <=> Cobalt-precorrin 5B + Acetaldehyde (R07772, EC 3.7.1.12). Catalysed by cobalt-precorrin 5A hydrolase: SCE1572_02060.
(8) Cobalt-precorrin 5B => Cobalt-precorrin 6. Cobalt-precorrin 5B + S-Adenosyl-L-methionine <=> Cobalt-precorrin 6 + S-Adenosyl-L-homocysteine (R07773, EC 2.1.1.195). Catalysed by cobalt-precorrin-5B (C1)-methyltransferase: SCE1572_02080.
(9) Cobalt-precorrin 6 => Cobalt-dihydro-precorrin 6. Reaction R05812. No gene is listed for this step.
(10) Cobalt-dihydro-precorrin 6 => Cobalt-precorrin 7. Cobalt-dihydro-precorrin 6 + S-Adenosyl-L-methionine <=> Cobalt-precorrin 7 + S-Adenosyl-L-homocysteine + CO2 (R07774, EC 2.1.1.196). Catalysed by precorrin-6B C5,15-methyltransferase / cobalt-precorrin-6B C5,C15-methyltransferase: SCE1572_02070.
(11) Cobalt-precorrin 7 => Cobalt-precorrin 8. Cobalt-precorrin 7 + S-Adenosyl-L-methionine <=> Cobalt-precorrin 8 + S-Adenosyl-L-homocysteine (R07775, EC 2.1.1.289). Catalysed by precorrin-6B C5,15-methyltransferase / cobalt-precorrin-6B C5,C15-methyltransferase: SCE1572_02070.
(12) Cobalt-precorrin 8 <=> Cobyrinate (R05814, EC 5.4.99.60). Catalysed by precorrin-8X/cobalt-precorrin-8 methylmutase: SCE1572_02075.
(13) Cobyrinate => Cob(II)yrinate a,c diamide. Cobyrinate + 2 L-Glutamine + 2 ATP + 2 H2O <=> Cob(II)yrinate a,c diamide + 2 L-Glutamate + 2 ADP + 2 Orthophosphate (R05815, EC 6.3.5.11). Catalysed by cobyrinic acid a,c-diamide synthase: SCE1572_01945.

## Heme biosynthesis, plants and bacteria, glutamate => heme (module M00121, partly present)
(1) L-Glutamate => L-Glutamyl-tRNA(Glu). tRNA(Glu) + L-Glutamate + ATP <=> L-Glutamyl-tRNA(Glu) + Diphosphate + AMP (R05578, EC 6.1.1.17). Catalysed by glutamyl-tRNA synthetase: SCE1572_03990.
(2) L-Glutamyl-tRNA(Glu) => (S)-4-Amino-5-oxopentanoate. L-Glutamyl-tRNA(Glu) + NADPH + H+ <=> (S)-4-Amino-5-oxopentanoate + tRNA(Glu) + NADP+ (R04109, EC 1.2.1.70). Catalysed by glutamyl-tRNA reductase: SCE1572_10320.
(3) (S)-4-Amino-5-oxopentanoate => 5-Aminolevulinate. 5-Aminolevulinate <=> (S)-4-Amino-5-oxopentanoate (R02272, EC 5.4.3.8). Catalysed by glutamate-1-semialdehyde 2,1-aminomutase: SCE1572_51770.
(4) 5-Aminolevulinate => Porphobilinogen. 2 5-Aminolevulinate <=> Porphobilinogen + 2 H2O (R00036, EC 4.2.1.24). Catalysed by porphobilinogen synthase: SCE1572_00075.
(5) Porphobilinogen => Hydroxymethylbilane. 4 Porphobilinogen + H2O <=> Hydroxymethylbilane + 4 Ammonia (R00084, EC 2.5.1.61). Catalysed by hydroxymethylbilane synthase: hemC (SCE1572_10325).
(6) Hydroxymethylbilane => Uroporphyrinogen III. Hydroxymethylbilane <=> Uroporphyrinogen III + H2O (R03165, EC 4.2.1.75). Catalysed by uroporphyrinogen-III synthase: SCE1572_38165; uroporphyrinogen III methyltransferase / synthase: SCE1572_00065.
(7) Uroporphyrinogen III => Coproporphyrinogen III. Uroporphyrinogen III <=> Coproporphyrinogen III + 4 CO2 (R03197, EC 4.1.1.37). Catalysed by uroporphyrinogen decarboxylase: hemE (SCE1572_46550).
(8) Coproporphyrinogen III => Protoporphyrinogen IX. Reaction R03220 or R06895. No gene is listed for this step.
(9) Protoporphyrinogen IX => Protoporphyrin. Protoporphyrinogen IX + 3 Oxygen <=> Protoporphyrin + 3 Hydrogen peroxide (R03222, EC 1.3.3.4). Catalysed by protoporphyrinogen/coproporphyrinogen III oxidase: SCE1572_33710.
(10) Protoporphyrin => Heme. Protoporphyrin + Fe2+ <=> Heme + 2 H+ (R00310, EC 4.98.1.1). Catalysed by protoporphyrin/coproporphyrin ferrochelatase: SCE1572_10595.

## Heme biosynthesis, bacteria, glutamyl-tRNA => coproporphyrin III => heme (module M00926, partly present)
(1) L-Glutamyl-tRNA(Glu) => (S)-4-Amino-5-oxopentanoate. Reaction R04109 (SCE1572_10320), as in step 2 of module M00121.
(2) (S)-4-Amino-5-oxopentanoate => 5-Aminolevulinate. Reaction R02272 (SCE1572_51770), as in step 3 of module M00121.
(3) 5-Aminolevulinate => Porphobilinogen. Reaction R00036 (SCE1572_00075), as in step 4 of module M00121.
(4) Porphobilinogen => Hydroxymethylbilane. Reaction R00084 (hemC), as in step 5 of module M00121.
(5) Hydroxymethylbilane => Uroporphyrinogen III. Reaction R03165 (SCE1572_38165, SCE1572_00065), as in step 6 of module M00121.
(6) Uroporphyrinogen III => Coproporphyrinogen III. Reaction R03197 (hemE), as in step 7 of module M00121.
(7) Coproporphyrinogen III => Coproporphyrin III. Coproporphyrinogen III + 3 Oxygen <=> Coproporphyrin III + 3 Hydrogen peroxide (R04178, EC 1.3.3.15). Catalysed by protoporphyrinogen/coproporphyrinogen III oxidase: SCE1572_33710.
(8) Coproporphyrin III => Fe-coproporphyrin III. Fe-coproporphyrin III + 2 H+ <=> Coproporphyrin III + Fe2+ (R11329, EC 4.99.1.9). Catalysed by protoporphyrin/coproporphyrin ferrochelatase: SCE1572_10595.
(9) Fe-coproporphyrin III => Heme. Reaction R11522. No gene is listed for this step.

## Menaquinone biosynthesis, chorismate (+ polyprenyl-PP) => menaquinol (module M00116, partly present)
(1) Chorismate <=> Isochorismate (R01717, EC 5.4.4.2). Catalysed by menaquinone-specific isochorismate synthase: SCE1572_30675.
(2) Isochorismate => 2-Succinyl-5-enolpyruvyl-6-hydroxy-3-cyclohexene-1-carboxylate. Isochorismate + 2-Oxoglutarate <=> 2-Succinyl-5-enolpyruvyl-6-hydroxy-3-cyclohexene-1-carboxylate + CO2 (R08165, EC 2.2.1.9). Catalysed by 2-succinyl-5-enolpyruvyl-6-hydroxy-3-cyclohexene-1-carboxylate synthase: SCE1572_18295.
(3) 2-Succinyl-5-enolpyruvyl-6-hydroxy-3-cyclohexene-1-carboxylate => (1R,6R)-6-Hydroxy-2-succinylcyclohexa-2,4-diene-1-carboxylate. Reaction R08166. No gene is listed for this step.
(4) (1R,6R)-6-Hydroxy-2-succinylcyclohexa-2,4-diene-1-carboxylate => 2-Succinylbenzoate. Reaction R04031. No gene is listed for this step.
(5) 2-Succinylbenzoate => 2-Succinylbenzoyl-CoA. ATP + 2-Succinylbenzoate + CoA <=> AMP + Diphosphate + 2-Succinylbenzoyl-CoA (R04030, EC 6.2.1.26). Catalysed by o-succinylbenzoate---CoA ligase: SCE1572_18315.
(6) 2-Succinylbenzoyl-CoA => 1,4-Dihydroxy-2-naphthoyl-CoA. 2-Succinylbenzoyl-CoA <=> 1,4-Dihydroxy-2-naphthoyl-CoA + H2O (R07263, EC 4.1.3.36). Catalysed by naphthoate synthase: SCE1572_32575.
